AGORA2 Staphylococcus saprophyticus subsp saprophyticus ATCC 15305: Vitamin B6 metabolism
Organism: Staphylococcus saprophyticus subsp saprophyticus ATCC 15305
7 reactions and 7 genes.

1. 4-Hydroxy-L-threonine synthase (4HTHRS), EC 4.2.3.1
   H2O + O-Phospho-4-hydroxy-L-threonine → 4-Hydroxy-L-threonine + phosphate  (cytosol)
   Genes: g.966.peg.837

2. Erythrose 4-phosphate dehydrogenase (E4PD), EC 1.2.1.72
   D-Erythrose 4-phosphate + H2O + NAD+ ⇌ 4-Phospho-D-erythronate + 2 H+ + NADH  (cytosol)
   Genes: 342451.11.1910.peg

3. Erythronate 4-phosphate (4per) dehydrogenase (PERD), EC 1.1.1.290
   4-Phospho-D-erythronate + NAD+ ⇌ H+ + NADH + 2-Oxo-3-hydroxy-4-phosphobutanoate  (cytosol)
   Genes: 342451.11.1038_4.peg or 342451.11.1388_4.peg

4. Pyridoxine biosynthesis glutamine amidotransferase (PLPS), EC 2.4.2.-
   Glyceraldehyde 3-phosphate + L-glutamine + D-ribulose 5-phosphate(2-) → L-glutamate + 3 H2O + H+ + phosphate + Pyridoxal 5-phosphate  (cytosol)
   Genes: 342451.4.peg.2011

5. Pyridoxamine Kinase (PYDAMK), EC 2.7.1.35
   ATP + Pyridoxamine → ADP + H+ + Pyridoxamine 5-phosphate  (cytosol)
   Genes: g.966.peg.530

6. Pyridoxal Kinase (PYDXK), EC 2.7.1.35
   ATP + Pyridoxal → ADP + H+ + Pyridoxal 5-phosphate  (cytosol)
   Genes: 342451.11.2127_12.peg

7. Pyridoxine Kinase (PYDXNK), EC 2.7.1.35
   ATP + Pyridoxine → ADP + H+ + Pyridoxine 5-phosphate  (cytosol)
   Genes: g.966.peg.530

Genes: g.966.peg.837, 342451.11.1910.peg, 342451.11.1038_4.peg, 342451.11.1388_4.peg, 342451.4.peg.2011, g.966.peg.530, 342451.11.2127_12.peg